Phenylpropanoid biosynthesis in Clostridium perfringens C str JGS1495
Subsystem of AGORA2 Clostridium perfringens C str JGS1495, a genome-scale metabolic model of Clostridium perfringens C str JGS1495, version 2.01. It holds 8 reactions and 3 genes.

1. 4-Coumaryl alcohol:NADP+ oxidoreductase (4COHOR)
   4-Hydroxycinnamyl aldehyde + H+ + NADPH <-> 4-Hydroxycinnamyl alcohol + NADP+  (cytosol)
   Genes: WP_003449383.1

2. 5-Hydroxyconiferyl alcohol:NADP+ oxidoreductase (5HCOHOR)
   5-Hydroxyconiferaldehyde + H+ + NADPH <-> 5-Hydroxyconiferyl alcohol + NADP+  (cytosol)
   Genes: WP_003449383.1

3. coniferyl alcohol:NADP+ oxidoreductase (CFRLOHOR)
   Coniferol + NADP+ <-> Coniferaldehyde + H+ + NADPH  (cytosol)
   Genes: WP_003449383.1

4. Coniferyl aldehyde:NADP oxidoreductase (CALDHOR)
   Coniferaldehyde + H2O + NADP+ <-> Ferulate + 2 H+ + NADPH  (cytosol)
   Genes: CPC_RS16565 or WP_003454640.1

5. Coniferyl aldehyde:NAD oxidoreductase (CALDOR)
   Coniferaldehyde + H2O + NAD+ <-> Ferulate + 2 H+ + NADH  (cytosol)
   Genes: WP_003454640.1 or CPC_RS16565

6. sinapoyl aldehyde:NADP oxidoreductase (SALDOR)
   H2O + NADP+ + Sinapaldehyde <-> 2 H+ + NADPH + Sinapate  (cytosol)
   Genes: WP_003454640.1 or CPC_RS16565

7. sinapoyl aldehyde:NAD oxidoreductase (SPLALDOR)
   H2O + NAD+ + Sinapaldehyde <-> 2 H+ + NADH + Sinapate  (cytosol)
   Genes: CPC_RS16565 or WP_003454640.1

8. Sinapyl alcohol:NADP+ oxidoreductase (SNPLAOR)
   H+ + NADPH + Sinapaldehyde <-> Sinapyl alcohol + NADP+  (cytosol)
   Genes: WP_003449383.1

Genes: WP_003449383.1, CPC_RS16565, WP_003454640.1